# Cardiolipin Biosynthesis CL(10:0/10:0/a-21:0/23:0) (SMP0175657, PW177349)

Organism: Homo sapiens
Category: Metabolic

## Description
Cardiolipin (CL) is an important component of the inner mitochondrial membrane where it constitutes about 20% of the total lipid composition. It is essential for the optimal function of numerous enzymes that are involved in mitochondrial energy metabolism (Wikipedia). Cardiolipin biosynthesis occurs mainly in the mitochondria, but there also exists an alternative synthesis route for CDP-diacylglycerol that takes place in the endoplasmic reticulum. This second route may supplement this pathway. All membrane-localized enzymes are coloured dark green in the image. First, dihydroxyacetone phosphate (or glycerone phosphate) from glycolysis is used by the cytosolic enzyme glycerol-3-phosphate dehydrogenase [NAD(+)] to synthesize sn-glycerol 3-phosphate. Second, the mitochondrial outer membrane enzyme glycerol-3-phosphate acyltransferase esterifies an acyl-group to the sn-1 position of sn-glycerol 3-phosphate to form 1-acyl-sn-glycerol 3-phosphate (lysophosphatidic acid or LPA). Third, the enzyme 1-acyl-sn-glycerol-3-phosphate acyltransferase converts LPA into phosphatidic acid (PA or 1,2-diacyl-sn-glycerol 3-phosphate) by esterifying an acyl-group to the sn-2 position of the glycerol backbone. PA is then transferred to the inner mitochondrial membrane to continue cardiolipin synthesis. Fourth, magnesium-dependent phosphatidate cytidylyltransferase catalyzes the conversion of PA into CDP-diacylglycerol. Fifth, CDP-diacylglycerol--glycerol-3-phosphate 3-phosphatidyltransferase synthesizes phosphatidylglycerophosphate (PGP). Sixth, phosphatidylglycerophosphatase and protein-tyrosine phosphatase dephosphorylates PGP to form phosphatidylglycerol (PG). Last, cardiolipin synthase catalyzes the synthesis of cardiolipin by transferring a phosphatidyl group from a second CDP-diacylglycerol to PG. It requires a divalent metal cation cofactor.

## References
PMID 16678169, PMID 21173190, PMID 22409430, PMID 18238778, PMID 24549054, PMID 7772607, PMID 14702039, PMID 17974005